phosphopantothenate biosynthesis I in an organism or community that the file does not name
Subsystem of L_lactis_NZ9000 (DriesClose/Validation-PaRMMoSaHN), a genome-scale metabolic model of an organism or community that the file does not name. It holds 4 reactions and 2 genes.

reaction | equation | compartment | EC | gene rule | PMID
(R)-Pantoate:NADP+ 2-oxidoreductase | NADP + Pantoate ⇌ H+ + NADPH + 2-Dehydropantoate | cytosol | 1.1.1.169 | KDHFCO_05915 | -
ATP:pantothenate 4'-phosphotransferase | ATP + Pantetheine → H+ + ADP + Phosphopantetheine | cytosol | 2.7.1.33 | KDHFCO_05550 | -
ATP:pantothenate 4'-phosphotransferase | ATP + N-Pantothenoylcysteine → H+ + ADP + (R)-4'-Phosphopantothenoyl-L-cysteine | cytosol | 2.7.1.33 | KDHFCO_05550 | -
ATP:pantothenate 4'-phosphotransferase | ATP + PAN → H+ + ADP + 4-phosphopantothenate | cytosol | 2.7.1.33 | KDHFCO_05550 | -

Genes: KDHFCO_05915, KDHFCO_05550